AGORA2 Staphylococcus aureus M0780: Thiamine metabolism
Organism: Staphylococcus aureus M0780
12 reactions and 9 genes.

1. 4-amino-5-hydroxymethyl-2-methylpyrimidine synthetase (AHMMPS)
   5-amino-1-(5-phospho-D-ribosyl)imidazole + H2O -> 4-Amino-5-hydroxymethyl-2-methylpyrimidine + glycolaldehyde + 0.5 O2 + phosphate  (cytosol)

2. hydroxymethylpyrimidine kinase (ATP) (HMPK1), EC 2.7.1.49
   4-Amino-5-hydroxymethyl-2-methylpyrimidine + ATP -> 4-Amino-2-methyl-5-phosphomethylpyrimidine + ADP + H+  (cytosol)
   Genes: U3G_RS14165

3. phosphomethylpyrimidine kinase (PMPK), EC 2.7.4.7
   4-Amino-2-methyl-5-phosphomethylpyrimidine + ATP -> 2-Methyl-4-amino-5-hydroxymethylpyrimidine diphosphate + ADP  (cytosol)
   Genes: 1158697.3.2007_18.peg

4. thiamine-phosphate diphosphorylase (TMPPP), EC 2.5.1.3
   2-Methyl-4-amino-5-hydroxymethylpyrimidine diphosphate + 4-Methyl-5-(2-phosphoethyl)-thiazole + H+ -> Diphosphate + Thiamin monophosphate  (cytosol)
   Genes: U3G_RS14155

5. Thiamin Phosphatase (THMP), EC 3.1.3.1, 3.1.3.100, 3.1.3.2
   H2O + Thiamin monophosphate -> phosphate + Thiamin  (cytosol)

6. Thiamin Pyrophosphokinase (Ec 2.7.6.2) (TMDPK)
   ATP + Thiamin -> AMP + H+ + Thiamine diphosphate  (cytosol)
   Genes: U3G_RS09515

7. thiaminase (TMN), EC 3.5.99.2
   H2O + Thiamin -> 4-Amino-5-hydroxymethyl-2-methylpyrimidine + 4-Methyl-5-(2-hydroxyethyl)-thiazole + H+  (cytosol)
   Genes: U3G_RS14170

8. hydroxyethylthiazole kinase (HETZK), EC 2.7.1.50
   4-Methyl-5-(2-hydroxyethyl)-thiazole + ATP -> 4-Methyl-5-(2-phosphoethyl)-thiazole + ADP + H+  (cytosol)
   Genes: U3G_RS14160

9. Thiamine-phosphate diphosphorylase (TMPPP_1)
   2-Methyl-4-amino-5-hydroxymethylpyrimidine diphosphate + 4-Methyl-5-[2-(phosphonooxy)ethyl]-1,3-thiazole-2-carboxylate + 2 H+ <-> CO2 + Diphosphate + Thiamin monophosphate  (cytosol)
   Genes: 1158697.3.2005_5.peg

10. 4-amino-2-methyl-5-phosphomethylpyrimidine synthetase (AMPMS2)
   5-amino-1-(5-phospho-D-ribosyl)imidazole + H2O + NAD+ -> 4-Amino-2-methyl-5-phosphomethylpyrimidine + 2 Formate + 3 H+ + NADH  (cytosol)

11. tRNA uracil 4-sulfurtransferase (THII)
   Adenylyl-[ThiS protein] + S-sulfanylcysteine-[IscS protein] + NADPH <-> AMP + HS-[IscS protein] + NADP+ + Thiocarboxy-[ThiS protein]  (cytosol)
   Genes: 1158697.3.1587_21.peg

12. thiazole phosphate synthesis (THZPSN)
   ATP + L-cysteine + 1-deoxy-D-xylulose 5-phosphate + L-tyrosine -> 4-Hydroxy-benzyl alcohol + 4-Methyl-5-(2-phosphoethyl)-thiazole + L-alanine + AMP + CO2 + H2O + H+ + Diphosphate  (cytosol)
   Genes: U3G_RS11470 and unknown genes